One subsystem of 2702.493 (emmamglass/bacterialvaginosis_interactions), a genome-scale metabolic model of Gardnerella vaginalis: 8 reactions and 4 genes.
The model file names no subsystems; reactions are grouped by the subsystem or pathway that their identifiers have in BiGG, VMH, KEGG or MetaCyc, so a group may be only a fragment of its pathway.
Identifiers like gvh:HMPREF9231_1112 are KEGG genes, often of other species, which seem to stand in for this genome's matching genes.

reaction | equation | compartment | EC | gene rule | PMID
Dihydroneopterin Aldolase | Dihydroneopterin ⇌ Glycolaldehyde + 6-hydroxymethyl dihydropterin | cytosol | 4.1.2.25 | gvh:HMPREF9231_1112 | -
2-amino-4-hydroxy-6-hydroxymethyldihydropteridine diphosphokinase | 6-hydroxymethyl dihydropterin + ATP ⇌ 2-Amino-4-hydroxy-6-hydroxymethyl-7-8-dihydropteridinediphosphate + AMP + 2 H+ | cytosol | 2.7.6.3 | gvh:HMPREF9231_1112 | -
Gtp 8,9-Hydrolase | H2O + GTP → Formamidopyrimidine nucleoside triphosphate + H+ | cytosol | 3.5.4.16 | fmo:C4N19_01830 | -
Formamidopyrimidine Nucleoside Triphosphate Amidohydrolase | H2O + Formamidopyrimidine nucleoside triphosphate ⇌ Formate + 2,5-Diaminopyrimidine nucleoside triphosphate + H+ | cytosol | 3.5.4.16 | fmo:C4N19_01830 | -
2,5-Diaminopyrimidine Nucleoside Triphosphate Mutase | 2,5-Diaminopyrimidine nucleoside triphosphate ⇌ 2,5-Diamino-6-(5'-triphosphoryl-3',4'-trihydroxy-2'-oxopentyl)- amino-4-oxopyrimidine | cytosol | 3.5.4.16 | fmo:C4N19_01830 | -
2-Amino-4-Hydroxy-6-(Erythro-1,2,3-Trihydroxypropyl) Dihydropteridine Triphosphate Hydrolase | 2,5-Diamino-6-(5'-triphosphoryl-3',4'-trihydroxy-2'-oxopentyl)- amino-4-oxopyrimidine → 7,8-Dihydroneopterin 3'-triphosphate + H2O | cytosol | 3.5.4.16 | fmo:C4N19_01830 | -
Aminodeoxychorismate Synthase | L-Glutamine + Chorismate ⇌ ADC + L-Glutamate | cytosol | 2.6.1.85 | rha:RHA1_ro06665 | -
7,8-dihydrofolate synthetase | Dihydropteroate + ATP + L-Glutamate → ADP + Phosphate + H+ + Dihydrofolate | cytosol | 6.3.2.12, 6.3.2.17 | gvg:HMPREF0421_21186 | -

Genes: gvh:HMPREF9231_1112, fmo:C4N19_01830, gvg:HMPREF0421_21186, rha:RHA1_ro06665

Subsystem: Folate biosynthesis